S1SBMLmodel (MolecularBioinformatics/NAD-GSMM): Boundary conditions - alternative fuels
Organism: Homo sapiens
5 reactions.

1. BUTt2r Butyrate transport via proton symport, reversible
   ⇌ Butanoic acid + H  (unknownCompartment1)

Boundary reactions, unknownCompartment1, closed by default: Ethanol; Creatine; Phosphocreatine.

Boundary reactions, unknownCompartment1, both ways: Glycerol.